A KEGG organism pathway
Organism: Mycobacterium avium subsp. avium (Prokaryotes > Bacteria > Actinomycetota > Mycobacterium)
The steps and any description are KEGG's general ones. This genome's genes are matched to them by orthology.
Only part of this genome's gene assignments is listed here.

## Reaction sequence 1
1. 2-Oxoglutarate + Enzyme N6-(lipoyl)lysine => [Dihydrolipoyllysine-residue succinyltransferase] S-succinyldihydrolipoyllysine. 2-Oxoglutarate + Thiamin diphosphate <=> 3-Carboxy-1-hydroxypropyl-ThPP + CO2 (R00621, EC 1.2.4.2). Catalysed by multifunctional 2-oxoglutarate metabolism enzyme: kgd (MAA44156_02877). Then: 3-Carboxy-1-hydroxypropyl-ThPP + Enzyme N6-(lipoyl)lysine <=> [Dihydrolipoyllysine-residue succinyltransferase] S-succinyldihydrolipoyllysine + Thiamin diphosphate (R03316, EC 1.2.4.2). Catalysed by multifunctional 2-oxoglutarate metabolism enzyme: kgd. Alternatively: 2-Oxoglutarate + Enzyme N6-(lipoyl)lysine <=> [Dihydrolipoyllysine-residue succinyltransferase] S-succinyldihydrolipoyllysine + CO2 (R01700, EC 1.2.4.2). Catalysed by multifunctional 2-oxoglutarate metabolism enzyme: kgd.
2. [Dihydrolipoyllysine-residue succinyltransferase] S-succinyldihydrolipoyllysine <=> Succinyl-CoA + Enzyme N6-(dihydrolipoyl)lysine. Succinyl-CoA + Enzyme N6-(dihydrolipoyl)lysine <=> CoA + [Dihydrolipoyllysine-residue succinyltransferase] S-succinyldihydrolipoyllysine (R02570, EC 2.3.1.61). Catalysed by multifunctional 2-oxoglutarate metabolism enzyme: kgd.
3. Enzyme N6-(dihydrolipoyl)lysine <=> Enzyme N6-(lipoyl)lysine. Enzyme N6-(dihydrolipoyl)lysine + NAD+ <=> Enzyme N6-(lipoyl)lysine + NADH + H+ (R07618, EC 1.8.1.4). Catalysed by dihydrolipoyl dehydrogenase: lpdC (MAA44156_04129).
  Alternative to steps 1-2: 2-Oxoglutarate <=> Succinyl-CoA. 2 Reduced ferredoxin + Succinyl-CoA + CO2 + 2 H+ <=> 2 Oxidized ferredoxin + 2-Oxoglutarate + CoA (R01197, EC 1.2.7.11, 1.2.7.3). Catalysed by 2-oxoglutarate/2-oxoacid ferredoxin oxidoreductase subunit alpha: korA (MAA44156_02594); 2-oxoglutarate/2-oxoacid ferredoxin oxidoreductase subunit beta: korB (MAA44156_02593).
4. Succinyl-CoA <=> Succinate. ATP + Succinate + CoA <=> ADP + Orthophosphate + Succinyl-CoA (R00405, EC 6.2.1.5). Catalysed by succinyl-CoA synthetase alpha subunit: sucD (MAA44156_03199); succinyl-CoA synthetase beta subunit: sucC (MAA44156_03200).
5. Succinate <=> Fumarate. Quinone + Succinate <=> Hydroquinone + Fumarate (R02164, EC 1.3.5.1). Catalysed by succinate dehydrogenase flavoprotein subunit: sdhA_2 (MAA44156_03743), sdhA_3 (MAA44156_04346); succinate dehydrogenase iron-sulfur subunit: sdhB (MAA44156_03744), frdB (MAA44156_04347).
6. Fumarate <=> (S)-Malate. (S)-Malate <=> Fumarate + H2O (R01082, EC 4.2.1.2). Catalysed by fumarate hydratase, class II: fumC (MAA44156_03041).
7. (S)-Malate => Oxaloacetate. (S)-Malate + NAD+ <=> Oxaloacetate + NADH + H+ (R00342, EC 1.1.1.37). Catalysed by malate dehydrogenase: mdh (MAA44156_02882). Alternatively: (S)-Malate + Quinone <=> Oxaloacetate + Hydroquinone (R00361, EC 1.1.5.4). Catalysed by malate dehydrogenase (quinone): mqo (MAA44156_02025).

## Reaction sequence 2
1. Oxaloacetate + Acetyl-CoA <=> Citrate. Citrate + CoA <=> Acetyl-CoA + H2O + Oxaloacetate (R00351, EC 2.3.3.1, 2.3.3.5). Catalysed by citrate synthase: gltA2 (MAA44156_03253), citA (MAA44156_03255); 2-methylcitrate synthase: prpC1 (MAA44156_00175).
2. Citrate <=> Isocitrate. Citrate <=> cis-Aconitate + H2O (R01325, EC 4.2.1.3). Catalysed by aconitate hydratase A / 2-methylisocitrate dehydratase: acnA (MAA44156_01154). Then: Isocitrate <=> cis-Aconitate + H2O (R01900, EC 4.2.1.3). Catalysed by aconitate hydratase A / 2-methylisocitrate dehydratase: acnA. Alternatively: Citrate <=> Isocitrate (R01324, EC 4.2.1.3). Catalysed by aconitate hydratase A / 2-methylisocitrate dehydratase: acnA.
3. Isocitrate => 2-Oxoglutarate. Isocitrate + NADP+ <=> Oxalosuccinate + NADPH + H+ (R01899, EC 1.1.1.42). Catalysed by isocitrate dehydrogenase: icd_1 (MAA44156_03758), icd_2 (MAA44156_03759). Then: Oxalosuccinate <=> 2-Oxoglutarate + CO2 (R00268, EC 1.1.1.42). Catalysed by isocitrate dehydrogenase: icd_1, icd_2. Alternatively: Isocitrate + NADP+ <=> 2-Oxoglutarate + CO2 + NADPH + H+ (R00267, EC 1.1.1.42). Catalysed by isocitrate dehydrogenase: icd_1, icd_2.

## Reaction sequence 3
1. Pyruvate + Thiamin diphosphate => 2-(alpha-Hydroxyethyl)thiamine diphosphate. Pyruvate + Thiamin diphosphate <=> 2-(alpha-Hydroxyethyl)thiamine diphosphate + CO2 (R00014, EC 1.2.4.1). Catalysed by pyruvate dehydrogenase E1 component: aceE (MAA44156_02218).
2. 2-(alpha-Hydroxyethyl)thiamine diphosphate + Enzyme N6-(lipoyl)lysine <=> [Dihydrolipoyllysine-residue acetyltransferase] S-acetyldihydrolipoyllysine + Thiamin diphosphate (R03270, EC 1.2.4.1). Catalysed by pyruvate dehydrogenase E1 component: aceE.
3. [Dihydrolipoyllysine-residue acetyltransferase] S-acetyldihydrolipoyllysine <=> Acetyl-CoA + Enzyme N6-(dihydrolipoyl)lysine. Acetyl-CoA + Enzyme N6-(dihydrolipoyl)lysine <=> CoA + [Dihydrolipoyllysine-residue acetyltransferase] S-acetyldihydrolipoyllysine (R02569, EC 2.3.1.12). Catalysed by pyruvate dehydrogenase E2 component (dihydrolipoyllysine-residue acetyltransferase): aceF (MAA44156_02179).
  Alternative to steps 1-3: Pyruvate => Acetyl-CoA. Pyruvate + CoA + NAD+ <=> Acetyl-CoA + CO2 + NADH + H+ (R00209, EC 1.2.1.104). Catalysed by pyruvate dehydrogenase E1 component: aceE; dihydrolipoyl dehydrogenase: lpdC; pyruvate dehydrogenase E2 component (dihydrolipoyllysine-residue acetyltransferase): aceF. Alternatively: 2 Reduced ferredoxin + Acetyl-CoA + CO2 + 2 H+ <=> 2 Oxidized ferredoxin + Pyruvate + CoA (R01196, EC 1.2.7.11). Catalysed by 2-oxoglutarate/2-oxoacid ferredoxin oxidoreductase subunit alpha: korA; 2-oxoglutarate/2-oxoacid ferredoxin oxidoreductase subunit beta: korB.
4. Enzyme N6-(dihydrolipoyl)lysine <=> Enzyme N6-(lipoyl)lysine. Reaction R07618 (lpdC), as in step 3 of reaction sequence 1.

## Further reactions
  Oxaloacetate => Phosphoenolpyruvate. GTP + Oxaloacetate <=> GDP + Phosphoenolpyruvate + CO2 (R00431, EC 4.1.1.32). Catalysed by phosphoenolpyruvate carboxykinase (GTP): pckG (MAA44156_04402).
  Oxaloacetate => Phosphoenolpyruvate. ITP + Oxaloacetate <=> IDP + Phosphoenolpyruvate + CO2 (R00726, EC 4.1.1.32). Catalysed by phosphoenolpyruvate carboxykinase (GTP): pckG.
  Pyruvate => Oxaloacetate. ATP + Pyruvate + HCO3- <=> ADP + Orthophosphate + Oxaloacetate (R00344, EC 6.4.1.1). Catalysed by pyruvate carboxylase: cfiB (MAA44156_00176).

Name of this pathway: Citrate cycle (TCA cycle) - Mycobacterium avium subsp. avium
KEGG pathway mavm00020
Class: Metabolism > Carbohydrate metabolism

## Modules complete in this genome
  Citrate cycle, first carbon oxidation, oxaloacetate => 2-oxoglutarate (M00010)
  Citrate cycle, second carbon oxidation, 2-oxoglutarate => oxaloacetate (M00011)
  Gluconeogenesis, oxaloacetate => fructose-6P (M00003)
  Pyruvate oxidation, pyruvate => acetyl-CoA (M00307)
  Methylcitrate cycle (M00982)
